One subsystem of AGORA2 Salmonella enterica subsp enterica serovar Agona str 18 H 07, a genome-scale metabolic model of Salmonella enterica subsp enterica serovar Agona str 18 H 07, version 2.01: 37 reactions and 63 genes.

1. 6-phospho-beta-glucosidase, EC 3.2.1.86
   H2O + Salicin 6-phosphate => 2-(Hydroxymethyl)phenol + D-Glucose 6-phosphate  (cytosol)
   Genes: WP_001270478.1 or WP_000078778.1 or SA18_RS08270 or WP_001230139.1
   MetaNetX MNXR68225

2. alpha-D-Glucose 6-phosphate ketol-isomerase, EC 5.3.1.9
   D-Glucose 6-phosphate <=> beta-D-glucose 6-phosphate  (cytosol)
   Genes: WP_000790027.1 or SA18_RS18770
   MetaNetX MNXR69084

3. beta-D-Glucose 6-phosphate ketol-isomerase, EC 5.3.1.9
   beta-D-glucose 6-phosphate <=> D-Fructose 6-phosphate  (cytosol)
   Genes: WP_000790027.1 or SA18_RS18770
   MetaNetX MNXR82946

4. Phosphofructokinase, EC 2.7.1.11
   ATP + D-Fructose 6-phosphate => ADP + D-Fructose 1,6-bisphosphate + H+  (cytosol)
   Genes: 1265644.3.3118_23.peg or 1265644.3.3516_22.peg
   MetaNetX MNXR102507

5. Fructose-Bisphosphate Aldolase, EC 4.1.2.13
   D-Fructose 1,6-bisphosphate <=> Dihydroxyacetone phosphate + Glyceraldehyde 3-phosphate  (cytosol)
   Genes: 1265644.3.1309_5.peg or 1265644.3.2442_4.peg or 1265644.3.276_5.peg
   Rhea 14732; KEGG R01068; MetaNetX MNXR99459

6. Triose-Phosphate Isomerase, EC 5.3.1.1
   Dihydroxyacetone phosphate <=> Glyceraldehyde 3-phosphate  (cytosol)
   Genes: 1265644.3.3536_45.peg
   KEGG R01015; MetaNetX MNXR104918

7. Glyceraldehyde-3-Phosphate Dehydrogenase, EC 1.2.1.12, 1.2.1.59
   Glyceraldehyde 3-phosphate + NAD+ + phosphate <=> 3-Phospho-D-glyceroyl phosphate + H+ + NADH  (cytosol)
   Rhea 10303; KEGG R01061; MetaNetX MNXR100040

8. Acylphosphatase, EC 3.6.1.7
   3-Phospho-D-glyceroyl phosphate + H2O => 3-Phospho-D-glycerate + H+ + phosphate  (cytosol)
   Genes: SA18_RS20930
   KEGG R01515; MetaNetX MNXR95410

9. Phosphoglycerate Kinase, EC 2.7.2.3
   3-Phospho-D-glycerate + ATP <=> 3-Phospho-D-glyceroyl phosphate + ADP  (cytosol)
   Genes: 1265644.3.277_30.peg
   Rhea 14804; KEGG R01512; MetaNetX MNXR102538

10. Diphosphoglyceromutase, EC 5.4.2.4
   3-Phospho-D-glyceroyl phosphate <=> 2,3-bisphosphonato-D-glycerate(5-) + H+  (cytosol)
   Genes: WP_001103634.1 or SA18_RS17795 or SA18_RS17900
   MetaNetX MNXR97765

11. Phosphoglycerate Mutase, EC 5.4.2.1, 5.4.2.11, 5.4.2.12
   D-Glycerate 2-phosphate <=> 3-Phospho-D-glycerate  (cytosol)
   Genes: 1265644.3.1224_34.peg or 1265644.3.3800_33.peg or 1265644.3.4503_33.peg
   Rhea 15904; KEGG R01518; MetaNetX MNXR102547

12. Fructose-Bisphosphatase, EC 3.1.3.11
   D-Fructose 1,6-bisphosphate + H2O => D-Fructose 6-phosphate + phosphate  (cytosol)
   Genes: 1265644.3.3540_10.peg or 1265644.3.4246_8.peg
   MetaNetX MNXR99465

13. Glucose-6-Phosphate Isomerase, EC 5.3.1.9
   D-Glucose 6-phosphate <=> D-Fructose 6-phosphate  (cytosol)
   Genes: 1265644.3.2590_27.peg
   MetaNetX MNXR102535

14. Phosphoglucomutase, EC 5.4.2.2, 5.4.2.5, 5.4.2.8
   D-Glucose 1-phosphate <=> D-Glucose 6-phosphate  (cytosol)
   KEGG R08639; MetaNetX MNXR102548

15. Salicin 6 phosphate glucohydrolase, EC 3.2.1.86
   H2O + Salicin 6-phosphate => 2-(Hydroxymethyl)phenol + beta-D-glucose 6-phosphate  (cytosol)
   Genes: (WP_001270478.1 or WP_000078778.1 or SA18_RS08270 or WP_001230139.1) or (SA18_RS08270 or WP_001230139.1 or WP_001270478.1 or WP_000078778.1)
   MetaNetX MNXR54928

16. Arbutin 6-phosphate glucohydrolase, EC 3.2.1.86
   Arbutin 6-phosphate + H2O => D-Glucose 6-phosphate + Hydroquinone  (cytosol)
   Genes: WP_001270478.1 or WP_000078778.1 or SA18_RS08270 or WP_001230139.1
   MetaNetX MNXR80352

17. Arbutin 6-phosphate glucohydrolase, EC 3.2.1.86
   Arbutin 6-phosphate + H2O => beta-D-glucose 6-phosphate + Hydroquinone  (cytosol)
   Genes: (WP_000078778.1 or WP_001270478.1 or WP_001230139.1 or SA18_RS08270) or (WP_000078778.1 or WP_001270478.1 or WP_001230139.1 or SA18_RS08270)
   MetaNetX MNXR79708

18. alcohol dehydrogenase (ethanol), EC 1.1.1.1, 1.1.1.71
   Ethanol + NAD+ <=> Acetaldehyde + H+ + NADH  (cytosol)
   Genes: (SA18_RS15690 or SA18_RS16605 or WP_000152567.1 or WP_000864936.1 or SA18_RS26460) or (SA18_RS15690 or SA18_RS26460 or WP_000152567.1 or SA18_RS16605 or WP_000864936.1)
   Rhea 25293; KEGG R00754; MetaNetX MNXR95725

19. Aldehyde Dehydrogenase (Acetaldehyde, NAD), EC 1.2.1.3, 1.2.1.5
   Acetaldehyde + H2O + NAD+ => Acetate + 2 H+ + NADH  (cytosol)
   Genes: WP_001075642.1 or WP_000985847.1 or WP_000153505.1 or WP_001097674.1 or WP_000183988.1 or SA18_RS08645
   Rhea 25297; KEGG R00710; MetaNetX MNXR95749

20. Acetyl Coenzyme A Synthetase, EC 6.2.1.1
   Acetate + ATP + CoA => Acetyl-CoA + AMP + Diphosphate  (cytosol)
   Genes: WP_000083877.1 or SA18_RS24545
   Rhea 23179; KEGG R00235; MetaNetX MNXR95413

21. pyruvate dehydrogenase (dihydrolipoamide) reversible, EC 2.3.1.12
   S-Acetyldihydrolipoamide + CoA <=> Acetyl-CoA + dihydrolipoamide  (cytosol)
   Genes: SA18_RS09470
   MetaNetX MNXR55828

22. pyruvate dehydrogenase (dihydrolipoamide dehydrogenase), EC 1.8.1.4
   dihydrolipoamide + NAD+ => H+ + lipoamide + NADH  (cytosol)
   Genes: SA18_RS10100 or WP_000972961.1
   MetaNetX MNXR55548

23. Thiamin diphosphate carboxylase
   Acetaldehyde + Thiamine diphosphate <=> Hydroxy ethyl Thiamin diphosphate  (cytosol)
   Genes: SA18_RS22120 or SA18_RS22120
   MetaNetX MNXR73687

24. aldehyde dehydrogenase D glyceraldehyde NAD
   D-Glyceraldehyde + H2O + NAD+ => D-glycerate + 2 H+ + NADH  (cytosol)
   Genes: WP_000183988.1 or SA18_RS08645 or WP_000153505.1 or WP_000985847.1 or WP_001075642.1 or WP_001097674.1

25. 6-phospho-beta-glucosidase, EC 3.2.1.86
   6-Phospho-beta-D-glucosyl-(1,4)-D-glucose + H2O => D-Glucose 6-phosphate + D-glucose  (cytosol)
   Genes: (WP_000078778.1 or WP_001270478.1 or WP_001230139.1 or SA18_RS08270) or (WP_001270478.1 or WP_000078778.1 or SA18_RS08270 or WP_001230139.1)
   MetaNetX MNXR93692

26. aldose 1-epimerase (glucose), reversible, EC 5.1.3.3
   beta D-glucose <=> D-glucose  (cytosol)
   Genes: (WP_000555579.1 or SA18_RS27275) or SA18_RS27260
   MetaNetX MNXR93728

27. Hexokinase (D-Glucose:ATP), EC 2.7.1.1, 2.7.1.2
   ATP + D-glucose => ADP + D-Glucose 6-phosphate + H+  (cytosol)
   Genes: WP_000170380.1 or SA18_RS22130
   Rhea 17828; KEGG R00299; MetaNetX MNXR100612

28. Enolase, EC 4.2.1.11
   D-Glycerate 2-phosphate <=> H2O + Phosphoenolpyruvate  (cytosol)
   Genes: 1265644.3.138_3.peg
   Rhea 10167; KEGG R00658; MetaNetX MNXR97932

29. Pyruvate Kinase, EC 2.7.1.40
   ADP + H+ + Phosphoenolpyruvate => ATP + Pyruvate  (cytosol)
   Genes: 1265644.3.1757_36.peg or 1265644.3.584_36.peg
   Rhea 18160; KEGG R00200; MetaNetX MNXR103371

30. L-Lactate Dehydrogenase, EC 1.1.1.27
   L-lactate + NAD+ <=> H+ + NADH + Pyruvate  (cytosol)
   Genes: SA18_RS12550 or SA18_RS12550
   Rhea 23447; KEGG R00703; MetaNetX MNXR101040

31. phosphoenolpyruvate synthase, EC 2.7.9.2
   ATP + H2O + Pyruvate => AMP + 2 H+ + Phosphoenolpyruvate + phosphate  (cytosol)
   Genes: SA18_RS09575 or WP_000069335.1
   MetaNetX MNXR4414

32. fructose-1-phosphate kinase, EC 2.7.1.56
   ATP + D-Fructose 1-phosphate => ADP + D-Fructose 1,6-bisphosphate + H+  (cytosol)
   Genes: ((WP_000091249.1 or SA18_RS18435) and unknown gene) or (SA18_RS27270 or WP_001049357.1)
   MetaNetX MNXR2301

33. Glucose-1-phosphatase, irreversible
   D-Glucose 1-phosphate + H2O => D-glucose + phosphate  (cytosol)
   Genes: SA18_RS21075 or WP_000965695.1

34. glucose-1-phosphate adenylyltransferase, EC 2.7.7.27
   ATP + D-Glucose 1-phosphate + H+ => ADP alpha-D-glucoside(2-) + Diphosphate  (cytosol)
   Genes: unknown gene and (WP_000253994.1 or SA18_RS11795)
   MetaNetX MNXR33815

35. ATPD-glucose 6-phosphotransferase, EC 2.7.1.1
   ATP + beta D-glucose => ADP + beta-D-glucose 6-phosphate + H+  (cytosol)
   Genes: SA18_RS22130 or WP_000170380.1
   MetaNetX MNXR5673

36. 3-Phospho-D-erythronate hydro-lyase
   3-Phospho-D-erythronate <=> H2O + Phosphoenol-4-deoxy-3-tetrulosonate  (cytosol)
   Genes: WP_001255553.1 or SA18_RS23290

37. Phosphofructokinase, EC 2.7.1.11
   ATP + D-Tagatose 6-phosphate => ADP + H+ + D-Tagatose 1,6-biphosphate  (cytosol)
   Genes: (unknown gene and (WP_000091249.1 or SA18_RS18435)) or SA18_RS22930 or WP_000988257.1 or (WP_001049357.1 or SA18_RS27270)
   MetaNetX MNXR4173

Subsystem: Glycolysis/gluconeogenesis